One subsystem of Path2Models BMID000000141631, a genome-scale metabolic model of Rhizobium etli (strain CFN 42 / ATCC 51251): 3 reactions and 2 genes.
The model assigns no subsystems; reactions are grouped by the KEGG pathway of their KEGG reaction, so a group may be only a fragment of its pathway. Arrows are two-way because the pipeline did not curate directions.

- 2 Geranylgeranyl diphosphate ⇌ diphosphate(3-) + (1R,2R,3R)-prephytoene diphosphate in the intracellular. Geranylgeranyl-diphosphate:geranylgeranyl-diphosphate geranylgeranyltransferase (EC 2.5.1.32, 2.5.1.99), encoded by RHE_CH01834 or MetaCyc_GJJ0_1845_MONOMER. KEGG R02065.
- diphosphate(3-) + 15-cis-phytoene ⇌ (1R,2R,3R)-prephytoene diphosphate in the intracellular. prephytoene diphosphate:geranylgeranyl-diphosphate geranylgeranyltransferase (EC 2.5.1.32), encoded by RHE_CH01834 or MetaCyc_GJJ0_1845_MONOMER. KEGG R04218.
- diphosphate(3-) + all-trans-phytoene ⇌ (1R,2R,3R)-prephytoene diphosphate in the intracellular. prephytoene diphosphate:geranylgeranyl-diphosphate geranylgeranyltransferase (EC 2.5.1.32, 2.5.1.99), encoded by RHE_CH01834. KEGG R07270.

Subsystem: Carotenoid biosynthesis